46506.2062 (emmamglass/PATHGENN): Galactose metabolism
Organism: Bacteroides stercoris
18 reactions and 22 genes.
The model file names no subsystems; reactions are grouped by the subsystem or pathway that their identifiers have in BiGG, VMH, KEGG or MetaCyc, so a group may be only a fragment of its pathway.
Identifiers like mbas:ALGA_0699 are KEGG genes, often of other species, which seem to stand in for this genome's matching genes.

- beta-Lactose + H2O ⇌ beta D-Galactose + ALPHA-D-GLUCOSE in the cytosol. Lactose galactohydrolase (EC 3.2.1.108), encoded by mbas:ALGA_0699 or bxy:BXY_48310 or lrs:PX52LOC_03356 or bcel:BcellWH2_02350 or bun:Bun01g_19170 or psn:Pedsa_3402 or plw:D5F53_23585 or bun:Bun01g_00360 or alus:STSP2_02529 or bhf:C3V43_03980 or fls:GLV81_10835 or bfg:BF638R_0910.
- Sucrose + H2O ⇌ D-Fructose + ALPHA-D-GLUCOSE in the cytosol. Sucrose Alpha-Glucohydrolase (EC 3.2.1.10, 3.2.1.20, 3.2.1.26), encoded by bcel:BcellWH2_04264.
- Melibiose + H2O ⇌ alpha-D-Galactose + ALPHA-D-GLUCOSE in the cytosol. Melibiose Galactohydrolase (EC 3.2.1.22), encoded by rdp:RD2015_1133.
- Melitose + H2O ⇌ Sucrose + alpha-D-Galactose in the cytosol. R06070 (EC 3.2.1.-, 3.2.1.22), encoded by rdp:RD2015_1133.
- Stachyose + H2O ⇌ Melitose + alpha-D-Galactose in the cytosol. R03634 (EC 3.2.1.22), encoded by rdp:RD2015_1133.
- D-Tagatose 6-phosphate + ATP ⇌ D-Tagatose 1,6-biphosphate + ADP + H+ in the cytosol. ATP:D-tagatose-6-phosphate 1-phosphotransferase (EC 2.7.1.11, 2.7.1.144, 2.7.1.56), encoded by bcel:BcellWH2_02479 or bun:Bun01g_37660.
- CTP + D-Tagatose 6-phosphate ⇌ H+ + CDP + D-Tagatose 1,6-biphosphate in the cytosol. CTP:D-Tagatose 6-phosphate 1-phosphotransferase (EC 2.7.1.11), encoded by bun:Bun01g_37660.
- ITP + D-Tagatose 6-phosphate ⇌ IDP + H+ + D-Tagatose 1,6-biphosphate in the cytosol. ITP:D-Tagatose 6-phosphate 1-phosphotransferase (EC 2.7.1.11), encoded by bun:Bun01g_37660.
- UTP + D-Tagatose 6-phosphate ⇌ UDP + H+ + D-Tagatose 1,6-biphosphate in the cytosol. UTP:D-Tagatose 6-phosphate 1-phosphotransferase (EC 2.7.1.11), encoded by bun:Bun01g_37660.
- UDP-glucose ⇌ UDP-galactose in the cytosol. 4-epimerase (EC 5.1.3.2), encoded by bis:DXK01_018060 or bvs:BARVI_07710.
- UDP-galactose ⇌ UDP-D-galacto-1,4-furanose in the cytosol. UDP-D-galactopyranose furanomutase (EC 5.4.99.9), encoded by masw:AM586_07400 or bhf:C3V43_10110.
- Manninotriose + H2O ⇌ Galactose + Melibiose in the cytosol. Manninotriose Galactohydrolase (EC 3.2.1.22), encoded by rdp:RD2015_1133.
- ATP + Galactose ⇌ D-Galactose 1-phosphate + ADP + H+ in the cytosol. ATP:D-galactose 1-phosphotransferase (EC 2.7.1.6), encoded by bun:Bun01g_21820.
- Galactosylglycerol + H2O ⇌ Glycerol + Galactose in the cytosol. Galactosylglycerol Galactohydrolase (EC 3.2.1.22), encoded by rdp:RD2015_1133.
- Melibiitol + H2O ⇌ Sorbitol + Galactose in the cytosol. Melibiitol Galactohydrolase (EC 3.2.1.22), encoded by rdp:RD2015_1133.
- Epimelibiose + H2O ⇌ D-Mannose + Galactose in the cytosol. Epimelibiose Galactohydrolase (EC 3.2.1.22), encoded by rdp:RD2015_1133.
- Galactinol + H2O ⇌ L-Inositol + Galactose in the cytosol. 3-O-Alpha-D-Galactosyl-1D-Myo-Inositol Galactohydrolase (EC 3.2.1.22), encoded by rdp:RD2015_1133.
- Dulcose + Protein N-pros-phosphohistidine ⇌ Galactitol 1-phosphate + Protein histidine in the cytosol. Protein-N(pai)-phosphohistidine:sugar N(pai)-phosphotransferase (EC 2.7.1.69), encoded by bsa:Bacsa_2602.

Genes: mbas:ALGA_0699, bxy:BXY_48310, lrs:PX52LOC_03356, bcel:BcellWH2_02350, bun:Bun01g_19170, psn:Pedsa_3402, plw:D5F53_23585, bun:Bun01g_00360, alus:STSP2_02529, bhf:C3V43_03980, fls:GLV81_10835, bfg:BF638R_0910, bcel:BcellWH2_04264, bcel:BcellWH2_02479, bun:Bun01g_37660, bis:DXK01_018060, bvs:BARVI_07710, bun:Bun01g_21820, masw:AM586_07400, bhf:C3V43_10110, rdp:RD2015_1133, bsa:Bacsa_2602